# Cardiolipin Biosynthesis CL(10:0/12:0/12:0/16:0) (SMP0176435, PW178127)

Organism: Homo sapiens
Category: Metabolic

## Reactions among these elements
1. Dihydroxyacetone phosphate + NADH => Glycerol 3-phosphate + NAD; catalyst: Glycerol-3-phosphate dehydrogenase [NAD(+)], cytoplasmic (GPD1)
2. Decanoyl-CoA + Glycerol 3-phosphate => Coenzyme A + LysoPA(10:0/0:0); catalyst: Glycerol-3-phosphate acyltransferase (GPAM), glycerol-3-phosphate acyltransferase
3. LysoPA(10:0/0:0) + Lauroyl-CoA => Coenzyme A + PA(10:0/12:0); catalyst: 1-Acyl-sn-glycerol-3-phosphate acyltransferase epsilon

## Proteins
Glycerol-3-phosphate dehydrogenase [NAD(+)], cytoplasmic (GPD1, P21695); 1-Acyl-sn-glycerol-3-phosphate acyltransferase epsilon (AGPAT5, Q9NUQ2); Phosphatidate cytidylyltransferase 2 (CDS2, O95674); CDP-diacylglycerol--glycerol-3-phosphate 3-phosphatidyltransferase, mitochondrial (PGS1, Q32NB8); Phosphatidylglycerophosphatase and protein-tyrosine phosphatase 1 (PTPMT1, Q8WUK0); Cardiolipin synthase (CRLS1, Q9UJA2); Glycerol-3-phosphate acyltransferase

## Genes in the diagram
GPAM

## Metabolites
CDP-DG(10:0/12:0); CDP-DG(12:0/16:0); Coenzyme A; Cytidine monophosphate; Cytidine triphosphate; Decanoyl-CoA; Dihydroxyacetone phosphate; Glycerol 3-phosphate; Hydrogen Ion; Lauroyl-CoA; LysoPA(10:0/0:0); NAD; NADH; PA(10:0/12:0); PG(16:0/16:0); PGP(10:0/12:0); Phosphate; Pyrophosphate; Water

## Summary
Cardiolipin (CL) is an important component of the inner mitochondrial membrane where it constitutes about 20% of the total lipid composition. It is essential for the optimal function of numerous enzymes that are involved in mitochondrial energy metabolism (Wikipedia). Cardiolipin biosynthesis occurs mainly in the mitochondria, but there also exists an alternative synthesis route for CDP-diacylglycerol that takes place in the endoplasmic reticulum. This second route may supplement this pathway. All membrane-localized enzymes are coloured dark green in the image. First, dihydroxyacetone phosphate (or glycerone phosphate) from glycolysis is used by the cytosolic enzyme glycerol-3-phosphate dehydrogenase [NAD(+)] to synthesize sn-glycerol 3-phosphate. Second, the mitochondrial outer membrane enzyme glycerol-3-phosphate acyltransferase esterifies an acyl-group to the sn-1 position of sn-glycerol 3-phosphate to form 1-acyl-sn-glycerol 3-phosphate (lysophosphatidic acid or LPA). Third, the enzyme 1-acyl-sn-glycerol-3-phosphate acyltransferase converts LPA into phosphatidic acid (PA or 1,2-diacyl-sn-glycerol 3-phosphate) by esterifying an acyl-group to the sn-2 position of the glycerol backbone. PA is then transferred to the inner mitochondrial membrane to continue cardiolipin synthesis. Fourth, magnesium-dependent phosphatidate cytidylyltransferase catalyzes the conversion of PA into CDP-diacylglycerol. Fifth, CDP-diacylglycerol--glycerol-3-phosphate 3-phosphatidyltransferase synthesizes phosphatidylglycerophosphate (PGP). Sixth, phosphatidylglycerophosphatase and protein-tyrosine phosphatase dephosphorylates PGP to form phosphatidylglycerol (PG). Last, cardiolipin synthase catalyzes the synthesis of cardiolipin by transferring a phosphatidyl group from a second CDP-diacylglycerol to PG. It requires a divalent metal cation cofactor.

## References
PMID 16678169, PMID 21173190, PMID 22409430, PMID 18238778, PMID 16460752, PMID 24549054, PMID 7772607, PMID 14702039, PMID 17974005